Fructose Metabolism (SMP0439813)

Organism: Campylobacter jejuni subsp. doylei 269.97
Category: Metabolite Pathway / Metabolic
Propagated by homology from SMP0000930

Summary:
Fructose metabolism begins with the transport of Beta-D-fructofuranose through a fructose PTS permease, resulting in a Beta-D-fructofuranose 1-phosphate. This compound is phosphorylated by an ATP driven 1-phosphofructokinase resulting in a fructose 1,6-biphosphate. This compound can either react with a fructose bisphosphate aldolase class 1 resulting in D-glyceraldehyde 3-phosphate and a dihydroxyacetone phosphate or through a fructose biphosphate aldolase class 2 resulting in a D-glyceraldehyde 3-phosphate. This compound can then either react in a reversible triosephosphate isomerase resulting in a dihydroxyacetone phosphate or react with a phosphate through a NAD dependent Glyceraldehyde 3-phosphate dehydrogenase resulting in a glyceric acid 1,3-biphosphate. This compound is desphosphorylated by a phosphoglycerate kinase resulting in a 3-phosphoglyceric acid.This compound in turn can either react with a 2,3-bisphosphoglycerate-independent phosphoglycerate mutase or a 2,3-bisphosphoglycerate-independent phosphoglycerate mutase resulting in a 2-phospho-D-glyceric acid. This compound interacts with an enolase resulting in a phosphoenolpyruvic acid and water. Phosphoenolpyruvic acid can react either through a AMP driven phosphoenoylpyruvate synthase or a ADP driven pyruvate kinase protein complex resulting in a pyruvic acid. Pyruvic acid reacts with CoA through a NAD driven pyruvate dehydrogenase complex resulting in a carbon dioxide and a Acetyl-CoA which gets incorporated into the TCA cycle pathway.